AGORA2 Bifidobacterium longum longum JDM301: Folate metabolism
Organism: Bifidobacterium longum longum JDM301
28 reactions and 19 genes.

1. 4-amino-4-deoxychorismate synthase, EC 2.6.1.85
   chorismate + L-glutamine => 4-amino-4-deoxychorismate + L-glutamate  (cytosol)
   Genes: 759350.3.358_22.peg
   MetaNetX MNXR30623

2. 4-aminobenzoate synthase, EC 4.1.3.38
   4-amino-4-deoxychorismate => 4-Aminobenzoate + proton + Pyruvate  (cytosol)
   Genes: 759350.3.357.peg
   MetaNetX MNXR467

3. dihydropteroate synthase, EC 2.5.1.15
   2-Amino-4-hydroxy-6-hydroxymethyl-7,8-dihydropteridine + 4-Aminobenzoate => Dihydropteroate + Water  (cytosol)
   Genes: 759350.9.peg.1682
   MetaNetX MNXR1587

4. dihydrofolate synthase, EC 6.3.2.12
   ATP + Dihydropteroate + L-glutamate => ADP + 7,8-Dihydrofolate + proton + hydrogenphosphate  (cytosol)
   Genes: 759350.3.1244_11_19.peg
   MetaNetX MNXR32670

5. dihydrofolate reductase, EC 1.5.1.3
   7,8-Dihydrofolate + Nicotinamide adenine dinucleotide phosphate <=> Folate + Nicotinamide adenine dinucleotide phosphate - reduced  (cytosol)
   Genes: 759350.9.peg.1711
   MetaNetX MNXR2269

6. Dihydrofolate Reductase, EC 1.5.1.3
   7,8-Dihydrofolate + proton + Nicotinamide adenine dinucleotide phosphate - reduced <=> Nicotinamide adenine dinucleotide phosphate + 5,6,7,8-Tetrahydrofolate  (cytosol)
   Genes: 759350.3.1640_12.peg
   Rhea 15012; KEGG R00939; MetaNetX MNXR97401

7. Folylpolyglutamate Synthetase, EC 6.3.2.17
   ATP + 4 L-glutamate + 5,6,7,8-Tetrahydrofolate => pentaglutamyl folate (THF) + ADP + 3 Water + proton + hydrogenphosphate  (cytosol)
   Genes: 759350.9.peg.1244

8. TetrahydrofolateL-glutamate gamma-ligase (ADP-forming), EC 6.3.2.17
   ATP + L-glutamate + 5,6,7,8-Tetrahydrofolate => ADP + proton + hydrogenphosphate + Tetrahydrofolyl-[Glu](2)  (cytosol)
   Genes: 759350.3.1244_11_19.peg
   MetaNetX MNXR82872

9. Formate-Tetrahydrofolate Ligase, EC 6.3.2.17
   ATP + Formate + 5,6,7,8-Tetrahydrofolate => 10-Formyltetrahydrofolate + ADP + hydrogenphosphate  (cytosol)
   Genes: 759350.9.peg.170
   MetaNetX MNXR2319

10. Folylpolyglutamate Synthetase (10Fthf), EC 6.3.2.17
   10-Formyltetrahydrofolate + ATP + 4 L-glutamate => 10-formyltetrahydrofolate-[Glu](5) + ADP + 3 Water + proton + hydrogenphosphate  (cytosol)
   Genes: 759350.9.peg.1304 and 759350.9.peg.1304
   MetaNetX MNXR81305

11. Methenyltetrahydrofolate Cyclohydrolase, EC 3.5.4.9
   Water + 5,10-Methenyltetrahydrofolate <=> 10-Formyltetrahydrofolate + proton  (cytosol)
   Genes: (759350.9.peg.740 and 759350.9.peg.740) or 759350.9.peg.170
   Rhea 23703; KEGG R01655; MetaNetX MNXR101748

12. dihydropteroate synthase, EC 2.5.1.15
   4-Aminobenzoate + 6-hydroxymethyl-dihydropterin pyrophosphate => Dihydropteroate + Diphosphate  (cytosol)
   Genes: 759350.9.peg.1612

13. dihydropteroate synthase, EC 2.5.1.15
   2-Amino-4-hydroxy-6-hydroxymethyl-7,8-dihydropteridine diphosphate + 4-Aminobenzoate => Dihydropteroate + Diphosphate  (cytosol)
   Genes: 759350.3.1612.peg
   MetaNetX MNXR69004

14. alkaline phosphatase (Dihydroneopterin), EC 3.1.3.1
   7,8-dihydroneopterin 3-triphosphate(4-) + 3 Water => Dihydroneopterin + 2 proton + 3 hydrogenphosphate  (cytosol)
   Genes: 759350.9.peg.128
   MetaNetX MNXR603

15. dihydroneopterin aldolase, EC 4.1.2.25
   Dihydroneopterin => 2-Amino-4-hydroxy-6-hydroxymethyl-7,8-dihydropteridine + glycolaldehyde  (cytosol)
   Genes: 759350.3.1611_7.peg
   MetaNetX MNXR1567

16. 2-amino-4-hydroxy-6-hydroxymethyldihydropteridine diphosphokinase, EC 2.7.6.3
   2-Amino-4-hydroxy-6-hydroxymethyl-7,8-dihydropteridine + ATP => 2-Amino-4-hydroxy-6-hydroxymethyl-7,8-dihydropteridine diphosphate + AMP + proton  (cytosol)
   Genes: 759350.3.1611_7.peg
   MetaNetX MNXR55638

17. dihydroneopterin aldolase, EC 4.1.2.25
   Dihydroneopterin => 6-hydroxymethyl dihydropterin + glycolaldehyde  (cytosol)
   Genes: 759350.9.peg.1611

18. 6-hydroxymethyl-dihydropterin pyrophosphokinase, EC 2.7.6.3
   6-hydroxymethyl dihydropterin + ATP => 6-hydroxymethyl-dihydropterin pyrophosphate + AMP + proton  (cytosol)
   Genes: 759350.9.peg.1611

19. Meso-diaminopimelate D-dehydrogenase, EC 1.4.1.16
   meso-2,6-Diaminoheptanedioate + Water + Nicotinamide adenine dinucleotide phosphate <=> proton + L-2-Amino-6-oxopimelate + Nicotinamide adenine dinucleotide phosphate - reduced + Ammonium  (cytosol)
   Genes: 759350.3.1816.peg
   MetaNetX MNXR93769

20. Dihydroneopterin triphosphate pyrophosphatase, EC 3.6.1.-
   7,8-dihydroneopterin 3-triphosphate(4-) + Water => Dihydroneopterin monophosphate + proton + Diphosphate  (cytosol)
   MetaNetX MNXR1717

21. Dihydroneopterin monophosphate dephosphorylase, EC 3.6.1.-
   Dihydroneopterin monophosphate + Water => Dihydroneopterin + hydrogenphosphate  (cytosol)
   MetaNetX MNXR1716

22. 5-Formethyltetrahydrofolate Cyclo-Ligase, EC 6.3.3.2
   5-formyltetrahydrofolate(2-) + ATP => ADP + 5,10-Methenyltetrahydrofolate + hydrogenphosphate  (cytosol)
   Genes: 759350.9.peg.1833
   Rhea 10491; KEGG R02301; MetaNetX MNXR99668

23. Methylenetetrahydrofolate Dehydrogenase (NADP), EC 1.5.1.5
   5,10-Methylenetetrahydrofolate + Nicotinamide adenine dinucleotide phosphate <=> 5,10-Methenyltetrahydrofolate + Nicotinamide adenine dinucleotide phosphate - reduced  (cytosol)
   Genes: 759350.9.peg.740 and 759350.9.peg.740
   Rhea 22815; KEGG R01220; MetaNetX MNXR101749

24. methylenetetrahydrofolate reductase NADPH2, EC 1.5.1.20
   5-Methyltetrahydrofolate + Nicotinamide adenine dinucleotide phosphate <=> 2 proton + 5,10-Methylenetetrahydrofolate + Nicotinamide adenine dinucleotide phosphate - reduced  (cytosol)
   Genes: 759350.9.peg.975
   MetaNetX MNXR3645

25. GTP 7, 8-8, 9-Dihydrolase, EC 3.5.4.16
   GTP + Water => Formamidopyrimidine nucleoside triphosphate  (cytosol)
   Genes: 759350.9.peg.1683
   MetaNetX MNXR2834

26. Formamidopyrimidine Nucleoside Triphosphate 7, 8-8, 9-Dihydrolase, EC 3.5.4.16
   Formamidopyrimidine nucleoside triphosphate + Water => 2,5-Diaminopyrimidine nucleoside triphosphate + Formate + proton  (cytosol)
   Genes: 759350.9.peg.1683
   MetaNetX MNXR85297

27. GTP 7, 8-8, 9-Dihydrolase, EC 3.5.4.16
   2,5-Diaminopyrimidine nucleoside triphosphate => 2,5-Diamino-6-(5-triphosphoryl-3,4-trihydroxy-2-oxopentyl)- amino-4-oxopyrimidine  (cytosol)
   Genes: 759350.9.peg.1683
   MetaNetX MNXR74388

28. 2-Amino-4-Hydroxy-6- (Erythro-1, 2, 3-Trihydroxypropyl) Dihydropteridine Triphosphate 7, 8-8, 9-Dihydrolase, EC 3.5.4.16
   7,8-dihydroneopterin 3-triphosphate(4-) + Water => 2,5-Diamino-6-(5-triphosphoryl-3,4-trihydroxy-2-oxopentyl)- amino-4-oxopyrimidine  (cytosol)
   Genes: 759350.9.peg.1683
   MetaNetX MNXR74304